One subsystem of 1496.6006.PATRIC.KEGGprot.bhi (csbl/cdifficile_diet_interactions), a genome-scale metabolic model of an organism or community that the file does not name: 4 reactions and 9 genes.
The model file names no subsystems; reactions are grouped by the subsystem or pathway that their identifiers have in BiGG, VMH, KEGG or MetaCyc, so a group may be only a fragment of its pathway.
The model names genes by KEGG entries, such as mhu:Mhun_2735. These are probably homologs, not this organism's own genes.

reaction | equation | compartment | EC | gene rule | PMID
4-Carboxymuconolactone carboxy-lyase | 4-Carboxymuconolactone + H+ → CO2 + 3-oxoadipate-enol-lactone | cytosol | 4.1.1.44 | mhu:Mhun_2735 or rsc:RCFBP_11121 | -
4-Carboxymethylbut-3-en-4-olide enol-lactonohydrolase | 3-oxoadipate-enol-lactone + H2O ⇌ 3-Oxoadipate + H+ | cytosol | 3.1.1.24 | hru:Halru_2066 or fsu:Fisuc_1824 or prt:AUC31_05655 or play:DNR44_016215 or bcl:ABC1120 | -
2-Hydroxymuconate-Semialdehyde Formylhydrolase | 2-Hydroxymuconic semialdehyde + H2O → Formate + H+ + Oxopent-4-enoate | cytosol | 3.7.1.9 | pnp:IJ22_48610 | -
2,5-Dihydro-5-oxofuran-2-acetate lyase (decyclizing) | cis,cis-Muconate + H+ ⇌ (+)-Muconolactone | cytosol | 5.5.1.1 | bkw:BkAM31D_16425 | -

Genes: hru:Halru_2066, fsu:Fisuc_1824, prt:AUC31_05655, play:DNR44_016215, bcl:ABC1120, mhu:Mhun_2735, rsc:RCFBP_11121, pnp:IJ22_48610, bkw:BkAM31D_16425

Subsystem: Benzoate degradation